Chlamydia_trachomatis_D/UW-3/CX_SEED_model (dengxiao01/model_contorl): Arginine and proline metabolism
Organism: Chlamydia trachomatis D/UW-3/CX
3 reactions and 2 genes.
The model file names no subsystems; reactions are grouped by the subsystem or pathway that their identifiers have in BiGG, VMH, KEGG or MetaCyc, so a group may be only a fragment of its pathway.

- 2-oxoglutarate + (4S)-4-hydroxy-L-glutamate <=> L-glutamate + 4-hydroxy-2-oxoglutarate in the cytoplasm. mnxr148082c3 (EC 2.6.1.23), encoded by peg.652.
- urea + putrescine <=> agmatine + H2O in the cytoplasm. mnxr95554c3 (EC 3.5.3.1, 3.5.3.11), no gene assigned.
- H(+) + L-arginine => CO2 + agmatine in the cytoplasm. mnxr95940c3 (EC 4.1.1.19), encoded by peg.380.

Genes: peg.652, peg.380